Oxidative Phosphorylation in Escherichia coli (genome 562.15191)
Subsystem of BiGGr 562_15191, a genome-scale metabolic model of Escherichia coli (genome 562.15191). It holds 49 reactions and 94 genes.
The model file names no subsystems; reactions are grouped by the subsystem or pathway that their identifiers have in BiGG, VMH, KEGG or MetaCyc, so a group may be only a fragment of its pathway.

- sn-glycerol 3-phosphate(2-) + ubiquinone-8 => glycerone phosphate(2-) + ubiquinol-8 in the cytosol. glycerol-3-phosphate dehydrogenase (ubiquinone-8), encoded by (GHDKKOLI_02511 and GHDKKOLI_02510 and GHDKKOLI_02509) or GHDKKOLI_03733.
- gamma-butyrobetainyl-CoA(3-) + (R)-carnitine <=> (R)-carnitinyl-CoA(3-) + 4-(trimethylammonio)butanoate in the cytosol. gamma-butyrobetainyl-CoA: carnitine CoA transferase (EC 2.8.3.21), encoded by GHDKKOLI_00037.
- (R)-carnitine + (E)-4-(trimethylammonio)but-2-enoyl-CoA(3-) <=> (R)-carnitinyl-CoA(3-) + (E)-4-(trimethylammonio)but-2-enoate in the cytosol. crotonobetainyl-CoA: carnitine CoA transferase (EC 2.8.3.21), encoded by GHDKKOLI_00037.
- (R)-carnitinyl-CoA(3-) <=> (E)-4-(trimethylammonio)but-2-enoyl-CoA(3-) + H2O in the cytosol. Carnityl-CoA dehydratse (EC 4.2.1.149), encoded by GHDKKOLI_00035.
- (R)-carnitinyl-CoA(3-) <=> (S)-carnitinyl-CoA(3-) in the cytosol. carnitine-CoA racemase (EC 5.1.1), encoded by GHDKKOLI_00035.
- ATP(4-) + coenzyme A(4-) + (E)-4-(trimethylammonio)but-2-enoate => ADP(3-) + (E)-4-(trimethylammonio)but-2-enoyl-CoA(3-) + phosphate in the cytosol. Crotonobetaine-CoA Ligase, encoded by GHDKKOLI_00036.
- ADP(3-) [cytosol] + 4 hydron [periplasm] + phosphate [cytosol] <=> ATP(4-) [cytosol] + H2O [cytosol] + 3 hydron [cytosol]. ATP synthase (four protons for one ATP) (periplasm) (EC 3.6.3.14), encoded by (GHDKKOLI_04080 and GHDKKOLI_04072 and GHDKKOLI_04074 and GHDKKOLI_04076 and GHDKKOLI_04075 and GHDKKOLI_04073 and GHDKKOLI_04079 and GHDKKOLI_04077 and GHDKKOLI_04078) or (GHDKKOLI_04072 and GHDKKOLI_04074 and GHDKKOLI_04076 and GHDKKOLI_04075 and GHDKKOLI_04073 and GHDKKOLI_04079 and GHDKKOLI_04077 and GHDKKOLI_04078).
- ATP(4-) + diphosphate(3-) => ADP(3-) + triphosphate(4-) in the cytosol. polyphosphate kinase, encoded by GHDKKOLI_02748.
- ATP(4-) + phosphate => ADP(3-) + diphosphate(3-) in the cytosol. polyphosphate kinase, encoded by GHDKKOLI_02748.
- ATP(4-) + coenzyme A(4-) + (S)-carnitine => ADP(3-) + (S)-carnitinyl-CoA(3-) + phosphate in the cytosol. D-Carnitine-CoA Ligase, encoded by GHDKKOLI_00036.
- ATP(4-) + coenzyme A(4-) + (R)-carnitine => ADP(3-) + (R)-carnitinyl-CoA(3-) + phosphate in the cytosol. Carnitine-CoA Ligase, encoded by GHDKKOLI_00038.
- 2-demethylmenaquinone-8 + hydron + NADH(2-) => 2-demethylmenaquinol-8 + NAD(1-) in the cytosol. NADH dehydrogenase (demethylmenaquinone-8 & 0 protons), encoded by GHDKKOLI_01309 or GHDKKOLI_01163 or GHDKKOLI_00045 or GHDKKOLI_04054.
- 2-demethylmenaquinol-8 + hydron + trimethylamine N-oxide => 2-demethylmenaquinone-8 + H2O + trimethylammonium in the cytosol. Trimethylamine N-oxide reductase (demethylmenaquinol 8), encoded by GHDKKOLI_01052 and GHDKKOLI_01053 and GHDKKOLI_01051.
- 2-demethylmenaquinone-8 + sn-glycerol 3-phosphate(2-) => 2-demethylmenaquinol-8 + glycerone phosphate(2-) in the cytosol. glycerol-3-phosphate dehydrogenase (demethylmenaquinone-8) (EC 1.1.99.5), encoded by GHDKKOLI_02511 and GHDKKOLI_02510 and GHDKKOLI_02509.
- 2-demethylmenaquinol-8 + dimethyl sulfoxide => 2-demethylmenaquinone-8 + dimethyl sulfide + H2O in the cytosol. Dimethyl sulfoxide reductase (Demethylmenaquinol 8), encoded by GHDKKOLI_01052 and GHDKKOLI_01053 and GHDKKOLI_01051.
- 2-demethylmenaquinone-8 + hydron + NADPH(4-) => 2-demethylmenaquinol-8 + NADP(3-) in the cytosol. NADPH Quinone Reductase (2-Demethylmenaquinone-8), encoded by GHDKKOLI_03335.
- 2-demethylmenaquinol-8 [cytosol] + hydron [periplasm] + trimethylamine N-oxide [periplasm] => 2-demethylmenaquinone-8 [cytosol] + H2O [periplasm] + trimethylammonium [periplasm]. Trimethylamine N-oxide reductase (demethylmenaquinol 8) (periplasm), encoded by (GHDKKOLI_01156 and GHDKKOLI_01155) or (GHDKKOLI_02114 and GHDKKOLI_02115).
- 2-demethylmenaquinone-8 [cytosol] + dihydrogen [cytosol] + 2 hydron [cytosol] => 2-demethylmenaquinol-8 [cytosol] + 2 hydron [periplasm]. Hydrogenase (Demethylmenaquinone-8: 2 protons) (periplasm) (EC 1.18.99.1), encoded by (GHDKKOLI_01133 and GHDKKOLI_01134 and GHDKKOLI_01132) or (GHDKKOLI_03304 and GHDKKOLI_03307 and GHDKKOLI_03306 and GHDKKOLI_03305).
- 2-demethylmenaquinol-8 [cytosol] + dimethyl sulfoxide [periplasm] => 2-demethylmenaquinone-8 [cytosol] + dimethyl sulfide [periplasm] + H2O [periplasm]. Dimethyl sulfoxide reductase (Demethylmenaquinol 8) (periplasm), encoded by GHDKKOLI_02114 and GHDKKOLI_02115.
- 2-demethylmenaquinone-8 [cytosol] + 4 hydron [cytosol] + NADH(2-) [cytosol] => 2-demethylmenaquinol-8 [cytosol] + 3 hydron [periplasm] + NAD(1-) [cytosol]. NADH dehydrogenase (demethylmenaquinone-8 & 3 protons) (periplasm) (EC 1.6.5.3), encoded by GHDKKOLI_02549 and GHDKKOLI_02547 and GHDKKOLI_02554 and GHDKKOLI_02552 and GHDKKOLI_02548 and GHDKKOLI_02558 and GHDKKOLI_02546 and GHDKKOLI_02557 and GHDKKOLI_02553 and GHDKKOLI_02551 and GHDKKOLI_02556 and GHDKKOLI_02550 and GHDKKOLI_02555.
- 2 hydron [periplasm] + NADH(2-) [cytosol] + NADP(3-) [cytosol] => 2 hydron [cytosol] + NAD(1-) [cytosol] + NADPH(4-) [cytosol]. NAD(P) transhydrogenase (periplasm) (EC 1.6.1.1), encoded by GHDKKOLI_01832 and GHDKKOLI_01833.
- hydron + menaquinone-8 + NADH(2-) => menaquinol-8 + NAD(1-) in the cytosol. NADH dehydrogenase (menaquinone-8 & 0 protons), encoded by GHDKKOLI_01309 or GHDKKOLI_04054 or GHDKKOLI_00045 or GHDKKOLI_01163.
- dimethyl sulfoxide + menaquinol-8 => dimethyl sulfide + H2O + menaquinone-8 in the cytosol. Dimethyl sulfoxide reductase (Menaquinol 8), encoded by (GHDKKOLI_01815 and GHDKKOLI_01816 and GHDKKOLI_01814 and GHDKKOLI_01813) or (GHDKKOLI_01052 and GHDKKOLI_01053 and GHDKKOLI_01051).
- sn-glycerol 3-phosphate(2-) + menaquinone-8 => glycerone phosphate(2-) + menaquinol-8 in the cytosol. glycerol-3-phosphate dehydrogenase (menaquinone-8), encoded by GHDKKOLI_02511 and GHDKKOLI_02510 and GHDKKOLI_02509.
- hydron + menaquinol-8 + trimethylamine N-oxide => H2O + menaquinone-8 + trimethylammonium in the cytosol. Trimethylamine N-oxide reductase (menaquinol 8), encoded by (GHDKKOLI_01052 and GHDKKOLI_01053 and GHDKKOLI_01051) or (GHDKKOLI_01815 and GHDKKOLI_01816 and GHDKKOLI_01814 and GHDKKOLI_01813).
- dihydrogen [cytosol] + 2 hydron [cytosol] + menaquinone-8 [cytosol] => 2 hydron [periplasm] + menaquinol-8 [cytosol]. Hydrogenase (menaquinone8: 2 protons) (periplasm), encoded by (GHDKKOLI_01133 and GHDKKOLI_01134 and GHDKKOLI_01132) or (GHDKKOLI_03304 and GHDKKOLI_03307 and GHDKKOLI_03306 and GHDKKOLI_03305).
- hydron [periplasm] + menaquinol-8 [cytosol] + trimethylamine N-oxide [periplasm] => H2O [periplasm] + menaquinone-8 [cytosol] + trimethylammonium [periplasm]. Trimethylamine N-oxide reductase (menaquinol 8) (periplasm), encoded by (GHDKKOLI_01156 and GHDKKOLI_01155) or (GHDKKOLI_02114 and GHDKKOLI_02115).
- (S)-lactate + menaquinone-8 => menaquinol-8 + pyruvate in the cytosol. L-Lactate dehydrogenase (menaquinone) (EC 1.1.2.3), encoded by (GHDKKOLI_00333 and GHDKKOLI_00335 and GHDKKOLI_00334) or GHDKKOLI_03947.
- dimethyl sulfoxide [periplasm] + menaquinol-8 [cytosol] => dimethyl sulfide [periplasm] + H2O [periplasm] + menaquinone-8 [cytosol]. Dimethyl sulfoxide reductase (Menaquinol 8) (periplasm), encoded by GHDKKOLI_02114 and GHDKKOLI_02115.
- hydron + menaquinone-8 + NADPH(4-) => menaquinol-8 + NADP(3-) in the cytosol. NADPH Quinone Reductase (Menaquinone-8), encoded by GHDKKOLI_03335.
- 2 hydron [cytosol] + menaquinol-8 [cytosol] + 0.5 dioxygen [cytosol] => H2O [cytosol] + 2 hydron [periplasm] + menaquinone-8 [cytosol]. cytochrome oxidase bd (menaquinol-8: 2 protons) (periplasm), encoded by GHDKKOLI_01138 and GHDKKOLI_01139.
- 4 hydron [cytosol] + menaquinone-8 [cytosol] + NADH(2-) [cytosol] => 3 hydron [periplasm] + menaquinol-8 [cytosol] + NAD(1-) [cytosol]. NADH dehydrogenase (menaquinone-8 & 3 protons) (periplasm) (EC 1.6.5.3), encoded by GHDKKOLI_02549 and GHDKKOLI_02547 and GHDKKOLI_02554 and GHDKKOLI_02552 and GHDKKOLI_02548 and GHDKKOLI_02558 and GHDKKOLI_02546 and GHDKKOLI_02557 and GHDKKOLI_02553 and GHDKKOLI_02551 and GHDKKOLI_02556 and GHDKKOLI_02550 and GHDKKOLI_02555.
- menaquinol-8 + 2 dioxygen => 2 hydron + menaquinone-8 + 2 superoxide in the cytosol. quinol monooxygenase (menaquinol 8), encoded by GHDKKOLI_03336.
- 5 hydron + 3 NADH(2-) + nitrite => 2 H2O + 3 NAD(1-) + ammonium in the cytosol. nitrite Reductase (NADH) (EC 1.7.1.15, 1.7.1.4), encoded by GHDKKOLI_03675 and GHDKKOLI_03674.
- NAD(1-) + NADPH(4-) => NADH(2-) + NADP(3-) in the cytosol. NAD transhydrogenase (EC 1.6.1.1, 1.6.1.2, 1.6.1.3), encoded by GHDKKOLI_04306.
- hydron + NADH(2-) + ubiquinone-8 => NAD(1-) + ubiquinol-8 in the cytosol. NADH dehydrogenase (ubiquinone-8 ), encoded by GHDKKOLI_01309 or GHDKKOLI_00045 or GHDKKOLI_04054 or GHDKKOLI_01163.
- 4 hydron [cytosol] + NADH(2-) [cytosol] + ubiquinone-8 [cytosol] => 3 hydron [periplasm] + NAD(1-) [cytosol] + ubiquinol-8 [cytosol]. NADH dehydrogenase (ubiquinone-8 & 3 protons) (periplasm) (EC 1.6.5.3), encoded by GHDKKOLI_03110.
- 2 hydron [cytosol] + 0.5 dioxygen [cytosol] + ubiquinol-8 [cytosol] => H2O [cytosol] + 2 hydron [periplasm] + ubiquinone-8 [cytosol]. cytochrome oxidase bd (ubiquinol-8: 2 protons) (periplasm), encoded by (GHDKKOLI_01138 and GHDKKOLI_01139) or (GHDKKOLI_00793 and GHDKKOLI_00792 and GHDKKOLI_00794).
- hydron + NADPH(4-) + ubiquinone-8 => NADP(3-) + ubiquinol-8 in the cytosol. NADPH Quinone Reductase (Ubiquinone-8), encoded by GHDKKOLI_03335.
- dihydrogen [cytosol] + 2 hydron [cytosol] + ubiquinone-8 [cytosol] => 2 hydron [periplasm] + ubiquinol-8 [cytosol]. hydrogenase (ubiquinone-8: 2 protons) (periplasm), encoded by (GHDKKOLI_01133 and GHDKKOLI_01134 and GHDKKOLI_01132) or (GHDKKOLI_03304 and GHDKKOLI_03307 and GHDKKOLI_03306 and GHDKKOLI_03305) or (GHDKKOLI_02939 and GHDKKOLI_02940 and GHDKKOLI_02941 and GHDKKOLI_02937 and GHDKKOLI_02938 and GHDKKOLI_02936).
- 4 hydron [cytosol] + 0.5 dioxygen [cytosol] + ubiquinol-8 [cytosol] => H2O [cytosol] + 4 hydron [periplasm] + ubiquinone-8 [cytosol]. cytochrome oxidase bo3 (ubiquinol-8: 4 protons) (periplasm), encoded by GHDKKOLI_00451 and GHDKKOLI_00450 and GHDKKOLI_00448 and GHDKKOLI_00449.
- formate [periplasm] + 2 hydron [cytosol] + ubiquinone-8 [cytosol] => CO2 [periplasm] + hydron [periplasm] + ubiquinol-8 [cytosol]. formate dehydrogenase (quinone-8) (periplasm), encoded by (GHDKKOLI_04235 and GHDKKOLI_04237 and GHDKKOLI_04234) or (GHDKKOLI_01732 and GHDKKOLI_01735 and GHDKKOLI_01734).
- formate [periplasm] + 2 hydron [cytosol] + menaquinone-8 [cytosol] => CO2 [periplasm] + hydron [periplasm] + menaquinol-8 [cytosol]. Formate Dehydrogenase (menaquinone-8) (periplasm), encoded by (GHDKKOLI_01732 and GHDKKOLI_01735 and GHDKKOLI_01734) or (GHDKKOLI_04235 and GHDKKOLI_04237 and GHDKKOLI_04234).
- H2O + pyruvate + ubiquinone-8 => acetate + CO2 + ubiquinol-8 in the cytosol. pyruvate oxidase, encoded by GHDKKOLI_00931.
- D-glucopyranose [periplasm] + H2O [periplasm] + ubiquinone-8 [cytosol] => D-gluconate [periplasm] + hydron [periplasm] + ubiquinol-8 [cytosol]. Glucose dehydrogenase (ubiquinone-8 as acceptor) (periplasm), encoded by GHDKKOLI_00121 or GHDKKOLI_00897.
- (S)-lactate + ubiquinone-8 => pyruvate + ubiquinol-8 in the cytosol. L-Lactate dehydrogenase (ubiquinone) (EC 1.1.2.3), encoded by (GHDKKOLI_00335 and GHDKKOLI_00333 and GHDKKOLI_00334) or GHDKKOLI_03947.
- (R)-lactate + ubiquinone-8 => pyruvate + ubiquinol-8 in the cytosol. D-lactate dehydrogenase, encoded by GHDKKOLI_02401.
- 2 dioxygen + ubiquinol-8 => 2 hydron + 2 superoxide + ubiquinone-8 in the cytosol. quinol monooxygenase (Ubiquinol-8), encoded by GHDKKOLI_03336.
- ubiquinone-8 + succinate(2-) => fumarate(2-) + ubiquinol-8 in the cytosol. succinate dehydrogenase (irreversible), encoded by GHDKKOLI_00781 and GHDKKOLI_00782 and GHDKKOLI_00783 and GHDKKOLI_00784.